One subsystem of AGORA2 Escherichia coli NE037, a genome-scale metabolic model of Escherichia coli NE037, version 2.01: 33 reactions and 36 genes.

- 3-hydroxycinnamic acid + H+ + NADH + O2 => 2,3-dihydroxicinnamic acid + H2O + NAD+ in the cytosol. 3-hydroxycinnamate hydroxylase (EC 1.14.13.-), encoded by BE98_RS03770.
- 2,3-dihydroxicinnamic acid + O2 => H+ + 2-hydroxy-6-ketononatrienedioate in the cytosol. 2,3-dihydroxycinnamate 1,2-dioxygenase (EC 1.13.11.16), encoded by BE98_RS03775.
- H2O + 2-hydroxy-6-ketononatrienedioate => Fumarate + H+ + 2-Oxopent-4-enoate in the cytosol. 2-hydroxy-6-ketononotrienedioate hydrolase (EC 3.7.1.14), encoded by BE98_RS03780.
- H2O + 2-Oxopent-4-enoate => 4-Hydroxy-2-oxopentanoate in the cytosol. 2-oxopent-4-enoate hydratase (EC 4.2.1.80), encoded by WP_000160723.1 or BE98_RS03785.
- 4-Hydroxy-2-oxopentanoate => Acetaldehyde + Pyruvate in the cytosol. 4-hydroxy-2-oxopentanoate aldolase (EC 4.1.3.39), encoded by (WP_001013510.1 or BE98_RS03795) or (WP_001013510.1 or BE98_RS03795).
- 3-(3-hydroxy-phenyl)propionate + H+ + NADH + O2 => 3-(2,3-Dihydroxyphenyl)propanoate + H2O + NAD+ in the cytosol. 3-(3-hydroxy-phenyl)propionate hydroxylase (EC 1.14.13.-), encoded by BE98_RS03770.
- 3-(2,3-Dihydroxyphenyl)propanoate + O2 => H+ + 2-Hydroxy-6-oxonona-2,4-diene-1,9-dioate in the cytosol. 2,3-dihydroxypheylpropionate 1,2-dioxygenase (EC 1.13.11.16), encoded by BE98_RS03775.
- H2O + 2-Hydroxy-6-oxonona-2,4-diene-1,9-dioate => H+ + 2-Oxopent-4-enoate + Succinate in the cytosol. 2-hydroxy-6-ketonona-2,4-dienedioic acid hydrolase (EC 3.7.1.-), encoded by BE98_RS03780.
- D-Erythrose 4-phosphate + H2O + Phosphoenolpyruvate => 2-Dehydro-3-deoxy-D-arabino-heptonate 7-phosphate + phosphate in the cytosol. 3-deoxy-D-arabino-heptulosonate 7-phosphate synthetase (EC 4.1.2.15), encoded by unknown gene and (BE98_RS20305 or BE98_RS05825 or BE98_RS14525) and unknown gene.
- 2-Dehydro-3-deoxy-D-arabino-heptonate 7-phosphate => 3-Dehydroquinate + phosphate in the cytosol. 3-dehydroquinate synthase (EC 4.2.3.4), encoded by BE98_RS24295 or WP_000439863.1.
- 3-Dehydroquinate => 3-Dehydroshikimate + H2O in the cytosol. 3-dehydroquinate dehydratase, irreversible (EC 4.2.1.10), encoded by BE98_RS14460.
- 3-Dehydroshikimate + H+ + NADPH <=> NADP+ + Shikimate in the cytosol. shikimate dehydrogenase (EC 1.1.1.25), encoded by BE98_RS23840 or BE98_RS14455 or WP_000451254.1 or WP_000383479.1.
- NAD+ + Shikimate <=> 3-Dehydroshikimate + H+ + NADH in the cytosol. shikimate:NAD+ 3-oxidoreductase, encoded by WP_000383479.1.
- ATP + Shikimate => ADP + H+ + Shikimate 5-phosphate in the cytosol. shikimate kinase (EC 2.7.1.71), encoded by 1005484.3.4492_1.peg.
- Phosphoenolpyruvate + Shikimate 5-phosphate <=> 5-O-(1-Carboxyvinyl)-3-phosphoshikimate + phosphate in the cytosol. 3-phosphoshikimate 1-carboxyvinyltransferase (EC 2.5.1.19), encoded by 1005484.3.1349_6.peg.
- 5-O-(1-Carboxyvinyl)-3-phosphoshikimate => chorismate + phosphate in the cytosol. chorismate synthase (EC 4.2.3.5), encoded by 1005484.3.3407.peg.
- chorismate => Prephenate in the cytosol. chorismate mutase (EC 5.4.99.5), encoded by 1005484.3.3691_10_13.peg or 1005484.3.3692_10_23.peg.
- L-Arogenate + 2-Oxoglutarate <=> L-glutamate + Prephenate in the cytosol. L-arogenate aminotransferase, encoded by WP_001303670.1 or BE98_RS22815.
- 2-Oxoglutarate + L-phenylalanine <=> L-glutamate + keto-phenylpyruvate in the cytosol. Phenylalanine Transaminase (EC 2.6.1.1, 2.6.1.42, 2.6.1.5, 2.6.1.57, 2.6.1.58, 2.6.1.9), encoded by 1005484.3.1369_16_21.peg or 1005484.3.1369_16_21.peg or 1005484.3.3029_20.peg or 1005484.3.5300_16.peg.
- L-Arogenate + Oxaloacetate <=> L-aspartate + Prephenate in the cytosol. L-arogenate:2-oxoglutarate aminotransferase (EC 2.6.1.57), encoded by 1005484.3.1369_16_21.peg or 1005484.3.1369_16_21.peg or 1005484.3.3029_20.peg or 1005484.3.5300_16.peg.
- H+ + Prephenate => CO2 + H2O + keto-phenylpyruvate in the cytosol. prephenate dehydratase (EC 4.2.1.51), encoded by 1005484.3.3691_10_13.peg.
- NADP+ + Quinate <=> 3-Dehydroquinate + H+ + NADPH in the cytosol. L-quinate:NADP+ 3-oxidoreductase, encoded by WP_000383479.1.
- NAD+ + Quinate <=> 3-Dehydroquinate + H+ + NADH in the cytosol. Quinate:NAD+ 5-oxidoreductase, encoded by WP_000383479.1.
- H+ + Melilotate + NADH + O2 => 3-(2,3-Dihydroxyphenyl)propanoate + H2O + NAD+ in the cytosol. Melilotate 3-monooxygenase (EC 1.14.13.4), encoded by BE98_RS03770.
- ATP + CoA + phenylacetate => AMP + phenylacetyl-CoA(4-) + Diphosphate in the cytosol. Phenylacetate Coenzyme A Ligase (EC 6.2.1.30), no gene assigned.
- H2O + O2 + phenylacetyl-CoA(4-) => cis-dihydrodiol derivative of phenylacetyl-CoA in the cytosol. predicted multicomponent oxygenase/reductase subunit for phenylacetic acid degradation (EC 1.14.13.149), no gene assigned.
- CoA + cis-dihydrodiol derivative of phenylacetyl-CoA + H2O => Acetyl-CoA + 3-hydroxyadipyl-CoA in the cytosol. Beta-ketoadipyl-CoA thiolase (EC 2.3.1.16), no gene assigned.
- H+ + L-phenylalanine => CO2 + 2-phenylethanamine in the cytosol. L-Phenylalanine Carboxy-Lyase (EC 4.1.1.28, 4.1.1.53), encoded by WP_001005582.1 or BE98_RS27825.
- H+ + NADH + O2 + Phenylpropanoate => cis-3-(3-carboxyethyl)-3,5-cyclohexadiene-1,2-diol + NAD+ in the cytosol. Phenylpropanoate Dioxygenase (EC 1.14.12.19), encoded by BE98_RS19990 or BE98_RS19995 or (BE98_RS20000 and BE98_RS20010).
- cis-3-(3-carboxyethyl)-3,5-cyclohexadiene-1,2-diol + NAD+ => 3-(2,3-Dihydroxyphenyl)propanoate + H+ + NADH in the cytosol. 2,3-dihydroxyphenylpropionate dehydrogenase (EC 1.3.1.87), encoded by BE98_RS20005.
- L-phenylalanine <=> trans-Cinnamate + Ammonium in the cytosol. L-Phenylalanine ammonia-lyase, encoded by WP_001301840.1 or BE98_RS30675.
- trans-Cinnamate + H+ + NADH + O2 => cis-3-(3-carboxyethenyl)-3,5-cyclohexadiene-1,2-diol + NAD+ in the cytosol. Cinnamate dioxygenase (EC 1.14.12.19, 1.14.12.-), encoded by BE98_RS19990 or BE98_RS19995.
- cis-3-(3-carboxyethenyl)-3,5-cyclohexadiene-1,2-diol + NAD+ => 2,3-dihydroxicinnamic acid + H+ + NADH in the cytosol. 2,3-dihydroxycinnamate dehydrogenase (EC 1.3.1.87), encoded by BE98_RS20005.

Genes: BE98_RS03770, 1005484.3.3691_10_13.peg, 1005484.3.3692_10_23.peg, 1005484.3.3407.peg, BE98_RS19990, BE98_RS19995, BE98_RS20305, BE98_RS05825, BE98_RS14525, BE98_RS20005, BE98_RS03775, BE98_RS24295, WP_000439863.1, BE98_RS14460, BE98_RS03780, WP_001013510.1, BE98_RS03795, WP_001303670.1, BE98_RS22815, 1005484.3.1369_16_21.peg, 1005484.3.3029_20.peg, 1005484.3.5300_16.peg, WP_000160723.1, BE98_RS03785, WP_001005582.1, BE98_RS27825, BE98_RS20000, BE98_RS20010, 1005484.3.1349_6.peg, WP_001301840.1, BE98_RS30675, WP_000383479.1, BE98_RS23840, BE98_RS14455, WP_000451254.1, 1005484.3.4492_1.peg

Subsystem: Phenylalanine metabolism